# Phosphatidylcholine Biosynthesis PC(22:4(7Z,10Z,13Z,16Z)/18:1(11Z)) (SMP0014888, PW015759)

Organism: Homo sapiens
Category: Metabolite Pathway / Metabolic

## Reactions
1. PS(22:4(7Z,10Z,13Z,16Z)/18:1(11Z)) => PE(22:4(7Z,10Z,13Z,16Z)/18:1(11Z)) + Carbon dioxide; enzyme: Phosphatidylserine decarboxylase proenzyme (PISD)
2. PE(22:4(7Z,10Z,13Z,16Z)/18:1(11Z)) + S-Adenosylmethionine => S-Adenosylhomocysteine + PE-NMe(22:4(7Z,10Z,13Z,16Z)/18:1(11Z)); enzyme: Phosphatidylethanolamine N-methyltransferase (PEMT)
3. PE-NMe(22:4(7Z,10Z,13Z,16Z)/18:1(11Z)) + S-Adenosylmethionine => S-Adenosylhomocysteine + PE-NMe2(22:4(7Z,10Z,13Z,16Z)/18:1(11Z)); enzyme: Phosphatidylethanolamine N-methyltransferase (PEMT); EC 2.1.1.71
4. PE-NMe2(22:4(7Z,10Z,13Z,16Z)/18:1(11Z)) + S-Adenosylmethionine => S-Adenosylhomocysteine + PC(22:4(7Z,10Z,13Z,16Z)/18:1(11Z)); enzyme: Phosphatidylethanolamine N-methyltransferase (PEMT); EC 2.1.1.71
5. Ethanolamine + Adenosine triphosphate => Adenosine diphosphate + Hydrogen Ion + O-Phosphoethanolamine; enzyme: Choline kinase alpha (CHKA); EC 2.7.1.82
6. Cytidine triphosphate + O-Phosphoethanolamine => CDP-Ethanolamine + Pyrophosphate; enzyme: Ethanolamine-phosphate cytidylyltransferase (PCYT2); EC 2.7.7.14
7. CDP-Ethanolamine + DG(22:4(7Z,10Z,13Z,16Z)/18:1(11Z)/0:0) => Cytidine monophosphate + PE(22:4(7Z,10Z,13Z,16Z)/18:1(11Z)); enzyme: Choline/ethanolaminephosphotransferase 1 (CEPT1)
8. Choline + Adenosine triphosphate => Adenosine diphosphate + Phosphorylcholine; enzyme: Choline kinase alpha (CHKA)
9. Cytidine triphosphate + Phosphorylcholine => CDP-Choline + Pyrophosphate; enzyme: Choline-phosphate cytidylyltransferase A (PCYT1A); EC 2.7.7.15
10. CDP-Choline + DG(22:4(7Z,10Z,13Z,16Z)/18:1(11Z)/0:0) => Cytidine monophosphate + PC(22:4(7Z,10Z,13Z,16Z)/18:1(11Z)) + Hydrogen Ion; enzyme: Choline/ethanolaminephosphotransferase 1 (CEPT1)

## Proteins
Phosphatidylethanolamine N-methyltransferase (PEMT, Q9UBM1); Phosphatidylserine decarboxylase proenzyme (PISD, Q9UG56); Ethanolamine-phosphate cytidylyltransferase (PCYT2, Q99447); Choline/ethanolaminephosphotransferase 1 (CEPT1, Q9Y6K0); Choline kinase alpha (CHKA, P35790); Choline-phosphate cytidylyltransferase A (PCYT1A, P49585)

## Metabolites
Adenosine diphosphate; Adenosine triphosphate; CDP-Choline; CDP-Ethanolamine; Carbon dioxide; Choline; Cytidine monophosphate; Cytidine triphosphate; DG(22:4(7Z,10Z,13Z,16Z)/18:1(11Z)/0:0); Ethanolamine; Hydrogen Ion; O-Phosphoethanolamine; PC(22:4(7Z,10Z,13Z,16Z)/18:1(11Z)); PE(22:4(7Z,10Z,13Z,16Z)/18:1(11Z)); PE-NMe(22:4(7Z,10Z,13Z,16Z)/18:1(11Z)); PE-NMe2(22:4(7Z,10Z,13Z,16Z)/18:1(11Z)); PS(22:4(7Z,10Z,13Z,16Z)/18:1(11Z)); Phosphorylcholine; Pyrophosphate; S-Adenosylhomocysteine; S-Adenosylmethionine

## Description
Phosphatidylcholines (PC) are a class of phospholipids that incorporate a phosphocholine headgroup into a diacylglycerol backbone. They are the most abundant phospholipid in eukaryotic cell membranes and has both structural and signalling roles. In eukaryotes, there exist two phosphatidylcholine biosynthesis pathways: the Kennedy pathway and the methylation pathway. The Kennedy pathway begins with the direct phosphorylation of free choline into phosphocholine followed by conversion into CDP-choline and subsequently phosphatidylcholine. It is the major synthesis route in animals. The methylation pathway involves the 3 successive methylations of phosphatidylethanolamine to form phosphatidylcholine. The first reaction of the Kennedy pathway involves the cytosol-localized enzyme choline/ethanolamine kinase catalyzing the conversion of choline into phosphocholine. Second, choline-phosphate cytidylyltransferase, localized to the endoplasmic reticulum membrane, catalyzes the conversion of phosphocholine to CDP-choline. Last, choline/ethanolaminephosphotransferase catalyzes phosphatidylcholine biosynthesis from CDP-choline. It requires either magnesium or manganese ions as cofactors. A parallel Kennedy pathway forms phosphatidylethanolamine from ethanolamine - the only difference being a different enzyme, ethanolamine-phosphate cytidylyltransferase, catalyzing the second step. Phosphatidylethanolamine is also synthesized from phosphatidylserine in the mitochondrial membrane by phosphatidylserine decarboxylase. Phosphatidylethanolamine funnels into the methylation pathway in which phosphatidylethanolamine N-methyltransferase (PEMT) then catalyzes three sequential N-methylation steps to convert phosphatidylethanolamine to phosphatidylcholine. PEMT uses S-adenosyl-L-methionine as a methyl donor.

## References
PMID 19915674, PMID 22791820, PMID 10893425, PMID 24387990, PMID 24387991, PMID 7918629, PMID 9083101, PMID 14702039